A KEGG organism pathway
Organism: Pseudonocardia sp. EC080619-01 (Prokaryotes > Bacteria > Actinomycetota > Pseudonocardia)
The steps and any description are KEGG's general ones. This genome's genes are matched to them by orthology.

Reaction sequence 1 (genes listed for only part of it)
Step 1: CO2 + D-Ribulose 1,5-bisphosphate => 3-Phospho-D-glycerate. D-Ribulose 1,5-bisphosphate + CO2 + H2O <=> 2 3-Phospho-D-glycerate (R00024, EC 4.1.1.39). Catalysed by ribulose-bisphosphate carboxylase large chain: rbcL (AD017_18855); ribulose-bisphosphate carboxylase small chain: AD017_18850.
Step 2: 3-Phospho-D-glycerate <=> 3-Phospho-D-glyceroyl phosphate. ATP + 3-Phospho-D-glycerate <=> ADP + 3-Phospho-D-glyceroyl phosphate (R01512, EC 2.7.2.3). Catalysed by phosphoglycerate kinase: pgk (AD017_24785).
Step 3: 3-Phospho-D-glyceroyl phosphate <=> D-Glyceraldehyde 3-phosphate. D-Glyceraldehyde 3-phosphate + Orthophosphate + NAD+ <=> 3-Phospho-D-glyceroyl phosphate + NADH + H+ (R01061, EC 1.2.1.12). Catalysed by glyceraldehyde 3-phosphate dehydrogenase (phosphorylating): AD017_24780.
Step 4: D-Glyceraldehyde 3-phosphate <=> Glycerone phosphate (R01015, EC 5.3.1.1). Catalysed by triosephosphate isomerase (TIM): AD017_24790.
Step 5: D-Glyceraldehyde 3-phosphate + Glycerone phosphate <=> D-Fructose 1,6-bisphosphate. D-Fructose 1,6-bisphosphate <=> Glycerone phosphate + D-Glyceraldehyde 3-phosphate (R01068, EC 4.1.2.13). Catalysed by fructose-bisphosphate aldolase, class I: AD017_00465; fructose-bisphosphate aldolase, class II: AD017_14220.
Step 6: D-Fructose 1,6-bisphosphate => D-Fructose 6-phosphate. D-Fructose 1,6-bisphosphate + H2O <=> D-Fructose 6-phosphate + Orthophosphate (R00762, EC 3.1.3.11). Catalysed by fructose-1,6-bisphosphatase II: AD017_00470, AD017_00520, AD017_09360.
Step 7: D-Fructose 6-phosphate + D-Glyceraldehyde 3-phosphate <=> D-Erythrose 4-phosphate + D-Xylulose 5-phosphate (R01067, EC 2.2.1.1). Catalysed by transketolase: AD017_00530, AD017_08535, AD017_24855.
Step 8: D-Erythrose 4-phosphate + Glycerone phosphate => Sedoheptulose 1,7-bisphosphate. Sedoheptulose 1,7-bisphosphate <=> Glycerone phosphate + D-Erythrose 4-phosphate (R01829, EC 4.1.2.13). Catalysed by fructose-bisphosphate aldolase, class I: AD017_00465; fructose-bisphosphate aldolase, class II: AD017_14220.
Step 9: From the product of step 7: D-Erythrose 4-phosphate + D-Fructose 6-phosphate <=> Sedoheptulose 7-phosphate + D-Glyceraldehyde 3-phosphate. Sedoheptulose 7-phosphate + D-Glyceraldehyde 3-phosphate <=> D-Erythrose 4-phosphate + D-Fructose 6-phosphate (R08575, EC 2.2.1.2). Catalysed by transaldolase: AD017_24850.
Step 10: From the product of step 8: Sedoheptulose 1,7-bisphosphate => Sedoheptulose 7-phosphate. Reaction R01845. No gene is listed for this step.
Step 11: Sedoheptulose 7-phosphate + D-Glyceraldehyde 3-phosphate <=> D-Ribose 5-phosphate + D-Xylulose 5-phosphate (R01641, EC 2.2.1.1). Catalysed by transketolase: AD017_00530, AD017_08535, AD017_24855.
Step 12: D-Ribose 5-phosphate <=> D-Ribulose 5-phosphate (R01056, EC 5.3.1.6). Catalysed by ribose 5-phosphate isomerase B: AD017_00575, AD017_11315, AD017_19960.
Step 13: From the product of step 11: D-Xylulose 5-phosphate <=> D-Ribulose 5-phosphate. D-Ribulose 5-phosphate <=> D-Xylulose 5-phosphate (R01529, EC 5.1.3.1). Catalysed by ribulose-phosphate 3-epimerase: AD017_00540, AD017_24720.
Step 14: D-Ribulose 5-phosphate => D-Ribulose 1,5-bisphosphate. ATP + D-Ribulose 5-phosphate <=> ADP + D-Ribulose 1,5-bisphosphate (R01523, EC 2.7.1.19). Catalysed by phosphoribulokinase: AD017_18870.

Reaction sequence 2
Step 1: beta-D-Glucose 6-phosphate => D-Glucono-1,5-lactone 6-phosphate. beta-D-Glucose 6-phosphate + NADP+ <=> D-Glucono-1,5-lactone 6-phosphate + NADPH + H+ (R02736, EC 1.1.1.363, 1.1.1.49). Catalysed by glucose-6-phosphate 1-dehydrogenase: AD017_00030, AD017_09835, AD017_24840. Alternatively: beta-D-Glucose 6-phosphate + NAD+ <=> D-Glucono-1,5-lactone 6-phosphate + NADH + H+ (R10907, EC 1.1.1.363). Catalysed by glucose-6-phosphate 1-dehydrogenase: AD017_00030, AD017_09835, AD017_24840.
Step 2: D-Glucono-1,5-lactone 6-phosphate => 6-Phospho-D-gluconate. D-Glucono-1,5-lactone 6-phosphate + H2O <=> 6-Phospho-D-gluconate (R02035, EC 3.1.1.31). Catalysed by 6-phosphogluconolactonase: AD017_24830.
Step 3: 6-Phospho-D-gluconate => D-Ribulose 5-phosphate. 6-Phospho-D-gluconate + NADP+ <=> D-Ribulose 5-phosphate + CO2 + NADPH + H+ (R01528, EC 1.1.1.44). Catalysed by 6-phosphogluconate dehydrogenase: AD017_06650, AD017_13365. Alternatively: 6-Phospho-D-gluconate + NAD+ <=> D-Ribulose 5-phosphate + CO2 + NADH + H+ (R10221, EC 1.1.1.343). Catalysed by 6-phosphogluconate dehydrogenase: AD017_06650, AD017_13365.
Step 4: D-Ribulose 5-phosphate <=> D-Xylulose 5-phosphate. Reaction R01529 (AD017_00540, AD017_24720), as in step 13 of reaction sequence 1.
Step 5: From the product of step 3: D-Ribulose 5-phosphate <=> D-Ribose 5-phosphate. Reaction R01056 (AD017_00575, AD017_11315, AD017_19960), as in step 12 of reaction sequence 1.
Step 6: D-Ribose 5-phosphate + D-Xylulose 5-phosphate <=> Sedoheptulose 7-phosphate + D-Glyceraldehyde 3-phosphate. Reaction R01641 (AD017_00530, AD017_08535, AD017_24855), as in step 11 of reaction sequence 1.
Step 7: Sedoheptulose 7-phosphate + D-Glyceraldehyde 3-phosphate <=> D-Erythrose 4-phosphate + D-Fructose 6-phosphate. Reaction R08575 (AD017_24850), as in step 9 of reaction sequence 1.
Step 8: D-Erythrose 4-phosphate + D-Xylulose 5-phosphate <=> D-Fructose 6-phosphate + D-Glyceraldehyde 3-phosphate. Reaction R01067 (AD017_00530, AD017_08535, AD017_24855), as in step 7 of reaction sequence 1.
Step 9: D-Fructose 6-phosphate <=> alpha-D-Glucose 6-phosphate. alpha-D-Glucose 6-phosphate <=> D-Fructose 6-phosphate (R13199, EC 5.3.1.9). Catalysed by glucose-6-phosphate isomerase: AD017_22875, AD017_24845.
Step 10: alpha-D-Glucose 6-phosphate <=> beta-D-Glucose 6-phosphate (R02739, EC 5.3.1.9). Catalysed by glucose-6-phosphate isomerase: AD017_22875, AD017_24845.

Reaction sequence 3
Step 1: alpha-D-Glucose => alpha-D-Glucose 6-phosphate. ATP + alpha-D-Glucose <=> ADP + alpha-D-Glucose 6-phosphate (R01786, EC 2.7.1.2). Catalysed by glucokinase: AD017_02965, AD017_03915. Alternatively: Polyphosphate + alpha-D-Glucose <=> Polyphosphate + alpha-D-Glucose 6-phosphate (R02189, EC 2.7.1.63). Catalysed by polyphosphate glucokinase: AD017_28150.
Step 2: alpha-D-Glucose 6-phosphate <=> D-Fructose 6-phosphate. Reaction R13199 (AD017_22875, AD017_24845), as in step 9 of reaction sequence 2.
Step 3: D-Fructose 6-phosphate => D-Fructose 1,6-bisphosphate. ATP + D-Fructose 6-phosphate <=> ADP + D-Fructose 1,6-bisphosphate (R00756, EC 2.7.1.11). Catalysed by 6-phosphofructokinase 1: AD017_00515, AD017_14865.
Step 4: D-Fructose 1,6-bisphosphate <=> Glycerone phosphate + D-Glyceraldehyde 3-phosphate. Reaction R01068 (AD017_00465, AD017_14220), as in step 5 of reaction sequence 1.
Step 5: Glycerone phosphate <=> D-Glyceraldehyde 3-phosphate. Reaction R01015 (AD017_24790), as in step 4 of reaction sequence 1.
Step 6: D-Glyceraldehyde 3-phosphate <=> 3-Phospho-D-glyceroyl phosphate. Reaction R01061 (AD017_24780), as in step 3 of reaction sequence 1.
Step 7: 3-Phospho-D-glyceroyl phosphate <=> 3-Phospho-D-glycerate. Reaction R01512 (pgk), as in step 2 of reaction sequence 1.
Step 8: 3-Phospho-D-glycerate <=> 2-Phospho-D-glycerate. 2-Phospho-D-glycerate <=> 3-Phospho-D-glycerate (R01518, EC 5.4.2.11). Catalysed by 2,3-bisphosphoglycerate-dependent phosphoglycerate mutase: AD017_16440; 2,3-bisphosphoglycerate-dependent phosphoglycerate mutase: AD017_02345.
Step 9: 2-Phospho-D-glycerate <=> Phosphoenolpyruvate. 2-Phospho-D-glycerate <=> Phosphoenolpyruvate + H2O (R00658, EC 4.2.1.11). Catalysed by enolase 1/2/3: eno (AD017_09600).
Step 10: Phosphoenolpyruvate => Pyruvate. ATP + Pyruvate <=> ADP + Phosphoenolpyruvate (R00200, EC 2.7.1.40). Catalysed by pyruvate kinase: AD017_02490.

Reaction sequence 4
Step 1: Acetyl-CoA + Oxaloacetate <=> Citrate. Citrate + CoA <=> Acetyl-CoA + H2O + Oxaloacetate (R00351, EC 2.3.3.1, 2.3.3.5). Catalysed by citrate synthase: AD017_06975, AD017_10505, AD017_10520, AD017_16000, AD017_16020, AD017_27460.
Step 2: Citrate => Isocitrate. Citrate <=> cis-Aconitate + H2O (R01325, EC 4.2.1.3). Catalysed by aconitate hydratase: acnA (AD017_25090). Then: Isocitrate <=> cis-Aconitate + H2O (R01900, EC 4.2.1.3). Catalysed by aconitate hydratase: acnA. Alternatively: Citrate <=> Isocitrate (R01324, EC 4.2.1.3). Catalysed by aconitate hydratase: acnA.
Step 3: Isocitrate => 2-Oxoglutarate. Isocitrate + NADP+ <=> Oxalosuccinate + NADPH + H+ (R01899, EC 1.1.1.42). Catalysed by isocitrate dehydrogenase: AD017_17750. Then: Oxalosuccinate <=> 2-Oxoglutarate + CO2 (R00268, EC 1.1.1.42). Catalysed by isocitrate dehydrogenase: AD017_17750. Alternatively: Isocitrate + NADP+ <=> 2-Oxoglutarate + CO2 + NADPH + H+ (R00267, EC 1.1.1.42). Catalysed by isocitrate dehydrogenase: AD017_17750.
Step 4: 2-Oxoglutarate + Enzyme N6-(lipoyl)lysine => [Dihydrolipoyllysine-residue succinyltransferase] S-succinyldihydrolipoyllysine. 2-Oxoglutarate + Thiamin diphosphate <=> 3-Carboxy-1-hydroxypropyl-ThPP + CO2 (R00621, EC 1.2.4.2). Catalysed by multifunctional 2-oxoglutarate metabolism enzyme: kgd (AD017_18515). Then: 3-Carboxy-1-hydroxypropyl-ThPP + Enzyme N6-(lipoyl)lysine <=> [Dihydrolipoyllysine-residue succinyltransferase] S-succinyldihydrolipoyllysine + Thiamin diphosphate (R03316, EC 1.2.4.2). Catalysed by multifunctional 2-oxoglutarate metabolism enzyme: kgd. Alternatively: 2-Oxoglutarate + Enzyme N6-(lipoyl)lysine <=> [Dihydrolipoyllysine-residue succinyltransferase] S-succinyldihydrolipoyllysine + CO2 (R01700, EC 1.2.4.2). Catalysed by multifunctional 2-oxoglutarate metabolism enzyme: kgd.
Step 5: [Dihydrolipoyllysine-residue succinyltransferase] S-succinyldihydrolipoyllysine => Succinyl-CoA + Enzyme N6-(dihydrolipoyl)lysine. Succinyl-CoA + Enzyme N6-(dihydrolipoyl)lysine <=> CoA + [Dihydrolipoyllysine-residue succinyltransferase] S-succinyldihydrolipoyllysine (R02570, EC 2.3.1.61). Catalysed by multifunctional 2-oxoglutarate metabolism enzyme: kgd.
Step 6: Enzyme N6-(dihydrolipoyl)lysine => Enzyme N6-(lipoyl)lysine. Enzyme N6-(dihydrolipoyl)lysine + NAD+ <=> Enzyme N6-(lipoyl)lysine + NADH + H+ (R07618, EC 1.8.1.4). Catalysed by dihydrolipoyl dehydrogenase: AD017_22725, AD017_26600.
- Alternative to steps 4-5: 2-Oxoglutarate <=> Succinyl-CoA. 2 Reduced ferredoxin + Succinyl-CoA + CO2 + 2 H+ <=> 2 Oxidized ferredoxin + 2-Oxoglutarate + CoA (R01197, EC 1.2.7.11, 1.2.7.3). Catalysed by 2-oxoglutarate/2-oxoacid ferredoxin oxidoreductase subunit alpha: AD017_16820; 2-oxoglutarate/2-oxoacid ferredoxin oxidoreductase subunit beta: AD017_16815.
Step 7: Succinyl-CoA <=> Succinate. ATP + Succinate + CoA <=> ADP + Orthophosphate + Succinyl-CoA (R00405, EC 6.2.1.5). Catalysed by succinyl-CoA synthetase alpha subunit: AD017_17685; succinyl-CoA synthetase beta subunit: AD017_17680.
Step 8: Succinate <=> Fumarate. Quinone + Succinate <=> Hydroquinone + Fumarate (R02164, EC 1.3.5.1). Catalysed by succinate dehydrogenase flavoprotein subunit: sdhA (AD017_05175), sdhA (AD017_05190); succinate dehydrogenase iron-sulfur subunit: AD017_05170, AD017_05185; succinate dehydrogenase cytochrome b subunit: AD017_05195.
Step 9: Fumarate <=> (S)-Malate. (S)-Malate <=> Fumarate + H2O (R01082, EC 4.2.1.2). Catalysed by fumarate hydratase, class I: AD017_03095; fumarate hydratase, class II: aspA (AD017_09365).
Step 10: (S)-Malate <=> Oxaloacetate. (S)-Malate + NAD+ <=> Oxaloacetate + NADH + H+ (R00342, EC 1.1.1.37). Catalysed by malate dehydrogenase: AD017_02390.

Reaction sequence 5 (genes listed for only part of it)
Step 1: Oxaloacetate + Propanoyl-CoA <=> 2-Methylcitrate. 2-Methylcitrate + CoA <=> Propanoyl-CoA + Oxaloacetate + H2O (R00931, EC 2.3.3.5). Catalysed by 2-methylcitrate synthase: AD017_16020.
Step 2: 2-Methylcitrate => 2-Methyl-trans-aconitate. Reaction R11263. No gene is listed for this step.
Step 3: 2-Methyl-trans-aconitate => (Z)-But-2-ene-1,2,3-tricarboxylate. Reaction R11264. No gene is listed for this step.
- Alternative to steps 2-3: 2-Methylcitrate => (Z)-But-2-ene-1,2,3-tricarboxylate. 2-Methylcitrate <=> (Z)-But-2-ene-1,2,3-tricarboxylate + H2O (R04424, EC 4.2.1.79). Catalysed by 2-methylcitrate dehydratase: AD017_16030.
Step 4: (Z)-But-2-ene-1,2,3-tricarboxylate <=> (2S,3R)-3-Hydroxybutane-1,2,3-tricarboxylate. (2S,3R)-3-Hydroxybutane-1,2,3-tricarboxylate <=> (Z)-But-2-ene-1,2,3-tricarboxylate + H2O (R04425, EC 4.2.1.99). Catalysed by aconitate hydratase A / 2-methylisocitrate dehydratase: acnA.
Step 5: (2S,3R)-3-Hydroxybutane-1,2,3-tricarboxylate <=> Succinate. (2S,3R)-3-Hydroxybutane-1,2,3-tricarboxylate <=> Pyruvate + Succinate (R00409, EC 4.1.3.30). Catalysed by isocitrate/methylisocitrate lyase: AD017_15995; methylisocitrate lyase: AD017_01610, AD017_16025.
Step 6: Succinate <=> Fumarate. Reaction R02164 (sdhA, AD017_05170, AD017_05185, AD017_05195), as in step 8 of reaction sequence 4.
Step 7: Fumarate <=> (S)-Malate. Reaction R01082 (AD017_03095, aspA), as in step 9 of reaction sequence 4.
Step 8: (S)-Malate <=> Oxaloacetate. Reaction R00342 (AD017_02390), as in step 10 of reaction sequence 4.

Reaction sequence 6
Step 1: D-Ribulose 5-phosphate + Formaldehyde <=> D-arabino-Hex-3-ulose 6-phosphate (R05338, EC 4.1.2.43). Catalysed by 3-hexulose-6-phosphate synthase: AD017_00495, AD017_00535.
Step 2: D-arabino-Hex-3-ulose 6-phosphate <=> D-Fructose 6-phosphate (R05339, EC 5.3.1.27). Catalysed by 6-phospho-3-hexuloisomerase: AD017_00525.
Step 3: D-Fructose 6-phosphate => D-Fructose 1,6-bisphosphate. Reaction R00756 (AD017_00515, AD017_14865), as in step 3 of reaction sequence 3.
Step 4: D-Fructose 1,6-bisphosphate <=> D-Glyceraldehyde 3-phosphate. Reaction R01068 (AD017_00465, AD017_14220), as in step 5 of reaction sequence 1.

Reaction sequence 7
Step 1: Acetyl-CoA + Oxaloacetate <=> Citrate. Reaction R00351 (AD017_06975, AD017_10505, AD017_10520, AD017_16000, AD017_16020, AD017_27460), as in step 1 of reaction sequence 4.
Step 2: Citrate => cis-Aconitate. Reaction R01325 (acnA), as in step 2 of reaction sequence 4.
Step 3: cis-Aconitate => Isocitrate. Reaction R01900 (acnA), as in step 2 of reaction sequence 4.
Step 4: Isocitrate => Glyoxylate. Isocitrate <=> Succinate + Glyoxylate (R00479, EC 4.1.3.1). Catalysed by isocitrate/methylisocitrate lyase: AD017_15995.
Step 5: Acetyl-CoA + Glyoxylate <=> (S)-Malate. (S)-Malate + CoA <=> Acetyl-CoA + H2O + Glyoxylate (R00472, EC 2.3.3.9). Catalysed by malate synthase: AD017_06085.
Step 6: (S)-Malate <=> Oxaloacetate. Reaction R00342 (AD017_02390), as in step 10 of reaction sequence 4.

Reaction sequence 8
Step 1: beta-D-Glucose 6-phosphate => D-Glucono-1,5-lactone 6-phosphate. Reaction R02736 (AD017_00030, AD017_09835, AD017_24840), as in step 1 of reaction sequence 2.
Step 2: D-Glucono-1,5-lactone 6-phosphate => 6-Phospho-D-gluconate. Reaction R02035 (AD017_24830), as in step 2 of reaction sequence 2.
Step 3: 6-Phospho-D-gluconate => 2-Dehydro-3-deoxy-6-phospho-D-gluconate. 6-Phospho-D-gluconate <=> 2-Dehydro-3-deoxy-6-phospho-D-gluconate + H2O (R02036, EC 4.2.1.12). Catalysed by phosphogluconate dehydratase: AD017_00010.
Step 4: 2-Dehydro-3-deoxy-6-phospho-D-gluconate <=> D-Glyceraldehyde 3-phosphate + Pyruvate (R05605, EC 4.1.2.14). Catalysed by 2-dehydro-3-deoxyphosphogluconate aldolase / (4S)-4-hydroxy-2-oxoglutarate aldolase: AD017_00005, AD017_25230.

Reaction sequence 9
Step 1: Glycine + Lipoylprotein <=> [Protein]-S8-aminomethyldihydrolipoyllysine + CO2 (R03425, EC 1.4.4.2). Catalysed by glycine cleavage system P protein (glycine dehydrogenase): AD017_27810.
Step 2: [Protein]-S8-aminomethyldihydrolipoyllysine + Tetrahydrofolate <=> Dihydrolipoylprotein + 5,10-Methylenetetrahydrofolate + Ammonia (R04125, EC 2.1.2.10). Catalysed by glycine cleavage system T protein (aminomethyltransferase): AD017_22755.
Step 3: Dihydrolipoylprotein => Lipoylprotein. Dihydrolipoylprotein + NAD+ <=> Lipoylprotein + NADH + H+ (R03815, EC 1.8.1.4). Catalysed by dihydrolipoyl dehydrogenase: AD017_22725, AD017_26600.
Step 4: From the substrate of step 2: Glycine + Tetrahydrofolate => Ammonia + 5,10-Methylenetetrahydrofolate. Glycine + Tetrahydrofolate + NAD+ <=> 5,10-Methylenetetrahydrofolate + Ammonia + CO2 + NADH + H+ (R01221, EC 1.4.1.27). Catalysed by glycine cleavage system P protein (glycine dehydrogenase): AD017_27810; dihydrolipoyl dehydrogenase: AD017_22725, AD017_26600; glycine cleavage system T protein (aminomethyltransferase): AD017_22755; glycine cleavage system H protein: AD017_27835.

Reaction sequence 10
Step 1: 3-Phospho-D-glycerate => 3-Phosphonooxypyruvate. 3-Phospho-D-glycerate + NAD+ <=> 3-Phosphonooxypyruvate + NADH + H+ (R01513, EC 1.1.1.95). Catalysed by D-3-phosphoglycerate dehydrogenase / 2-oxoglutarate reductase: AD017_19470, AD017_27560.
Step 2: 3-Phosphonooxypyruvate => O-Phospho-L-serine. O-Phospho-L-serine + 2-Oxoglutarate <=> 3-Phosphonooxypyruvate + L-Glutamate (R04173, EC 2.6.1.52). Catalysed by phosphoserine aminotransferase: AD017_10540.
Step 3: O-Phospho-L-serine => L-Serine. O-Phospho-L-serine + H2O <=> L-Serine + Orthophosphate (R00582, EC 3.1.3.3). Catalysed by phosphoserine phosphatase: AD017_07395.

Reaction sequence 11
Step 1: Propanoyl-CoA => (S)-Methylmalonyl-CoA. ATP + Propanoyl-CoA + HCO3- <=> ADP + Orthophosphate + (S)-Methylmalonyl-CoA (R01859, EC 6.4.1.3). Catalysed by acetyl-CoA/propionyl-CoA/long-chain acyl-CoA carboxylase, biotin carboxylase, biotin carboxyl carrier protein: AD017_08165, AD017_17920; propionyl-CoA/long-chain acyl-CoA carboxylase carboxyl transferase subunit: AD017_17980; acyl-CoA carboxylase epsilon subunit: AD017_17975.
Step 2: (S)-Methylmalonyl-CoA => (R)-Methylmalonyl-CoA. (R)-Methylmalonyl-CoA <=> (S)-Methylmalonyl-CoA (R02765, EC 5.1.99.1). Catalysed by methylmalonyl-CoA/ethylmalonyl-CoA epimerase: AD017_18930.
Step 3: (R)-Methylmalonyl-CoA <=> Succinyl-CoA (R00833, EC 5.4.99.2). Catalysed by methylmalonyl-CoA mutase: AD017_28020, AD017_28025.

Reaction sequence 12 (genes listed for only part of it)
Step 1: Acetyl-CoA <=> Pyruvate. 2 Reduced ferredoxin + Acetyl-CoA + CO2 + 2 H+ <=> 2 Oxidized ferredoxin + Pyruvate + CoA (R01196, EC 1.2.7.11). Catalysed by 2-oxoglutarate/2-oxoacid ferredoxin oxidoreductase subunit alpha: AD017_16820; 2-oxoglutarate/2-oxoacid ferredoxin oxidoreductase subunit beta: AD017_16815.
Step 2: Pyruvate => Phosphoenolpyruvate. Reaction R00199 or R00206. No gene is listed for this step.
Step 3: Phosphoenolpyruvate => Oxaloacetate. Orthophosphate + Oxaloacetate <=> H2O + Phosphoenolpyruvate + CO2 (R00345, EC 4.1.1.31). Catalysed by phosphoenolpyruvate carboxylase: AD017_14750.
- Alternative to steps 2-3: Pyruvate => Oxaloacetate. ATP + Pyruvate + HCO3- <=> ADP + Orthophosphate + Oxaloacetate (R00344, EC 6.4.1.1). Catalysed by pyruvate carboxylase: AD017_06000, AD017_08090.
Step 4: Oxaloacetate <=> (S)-Malate. Reaction R00342 (AD017_02390), as in step 10 of reaction sequence 4.
Step 5: (S)-Malate <=> Fumarate. Reaction R01082 (AD017_03095, aspA), as in step 9 of reaction sequence 4.
Step 6: Fumarate <=> Succinate. Reaction R02164 (sdhA, AD017_05170, AD017_05185, AD017_05195), as in step 8 of reaction sequence 4.
Step 7: Succinate <=> Succinyl-CoA. Reaction R00405 (AD017_17685, AD017_17680), as in step 7 of reaction sequence 4.
Step 8: Succinyl-CoA <=> 2-Oxoglutarate. Reaction R01197 (AD017_16820, AD017_16815), as in the alternative to steps 4-5 of reaction sequence 4.
Step 9: 2-Oxoglutarate <=> Isocitrate. Reaction R00267 (AD017_17750), as in step 3 of reaction sequence 4.
Step 10: Isocitrate => cis-Aconitate. Reaction R01900 (acnA), as in step 2 of reaction sequence 4.
Step 11: cis-Aconitate => Citrate. Reaction R01325 (acnA), as in step 2 of reaction sequence 4.
Step 12: Citrate => (3S)-Citryl-CoA. Reaction R01322. No gene is listed for this step.
Step 13: (3S)-Citryl-CoA => Oxaloacetate + Acetyl-CoA. Reaction R00354. No gene is listed for this step.

Reaction sequence 13 (genes listed for only part of it)
Step 1: Acetyl-CoA <=> Acetoacetyl-CoA. 2 Acetyl-CoA <=> CoA + Acetoacetyl-CoA (R00238, EC 2.3.1.16, 2.3.1.9). Catalysed by acetyl-CoA C-acetyltransferase: AD017_09470, AD017_10385, AD017_12745, AD017_14665, AD017_14885, AD017_18935, AD017_28365, AD017_28390, AD017_28475, AD017_28555.
Step 2: Acetoacetyl-CoA <=> (R)-3-Hydroxybutanoyl-CoA. (R)-3-Hydroxybutanoyl-CoA + NADP+ <=> Acetoacetyl-CoA + NADPH + H+ (R01977, EC 1.1.1.36). Catalysed by acetoacetyl-CoA reductase: AD017_06995.
Step 3: (R)-3-Hydroxybutanoyl-CoA <=> Crotonoyl-CoA. (R)-3-Hydroxybutanoyl-CoA <=> Crotonoyl-CoA + H2O (R03027, EC 4.2.1.55). Catalysed by 3-hydroxybutyryl-CoA dehydratase: AD017_08180.
Step 4: Crotonoyl-CoA => (2S)-Ethylmalonyl-CoA. Reaction R09291. No gene is listed for this step.
Step 5: (2S)-Ethylmalonyl-CoA <=> (2R)-Ethylmalonyl-CoA (R09979, EC 5.1.99.1). Catalysed by methylmalonyl-CoA/ethylmalonyl-CoA epimerase: AD017_18930.
Step 6: (2R)-Ethylmalonyl-CoA <=> (2S)-Methylsuccinyl-CoA (R09292, EC 5.4.99.63). Catalysed by ethylmalonyl-CoA mutase: AD017_18800.
Step 7: (2S)-Methylsuccinyl-CoA => 2-Methylfumaryl-CoA. Reaction R09293. No gene is listed for this step.
Step 8: 2-Methylfumaryl-CoA <=> L-erythro-3-Methylmalyl-CoA. Reaction R05076. No gene is listed for this step.
Step 9: L-erythro-3-Methylmalyl-CoA <=> Propanoyl-CoA + Glyoxylate. Reaction R00934. No gene is listed for this step.
Step 10: Glyoxylate <=> L-Malyl-CoA. Reaction R00473. No gene is listed for this step.
Step 11: L-Malyl-CoA => (S)-Malate. Reaction R10612. No gene is listed for this step.
Step 12: From the product of step 9: Propanoyl-CoA => (S)-Methylmalonyl-CoA. Reaction R01859 (AD017_08165, AD017_17920, AD017_17980, AD017_17975), as in step 1 of reaction sequence 11.
Step 13: (S)-Methylmalonyl-CoA => (R)-Methylmalonyl-CoA. Reaction R02765 (AD017_18930), as in step 2 of reaction sequence 11.
Step 14: (R)-Methylmalonyl-CoA => Succinyl-CoA. Reaction R00833 (AD017_28020, AD017_28025), as in step 3 of reaction sequence 11.

Reaction sequence 14 (genes listed for only part of it)
Step 1: D-Ribulose 1,5-bisphosphate => 2-Phosphoglycolate + 3-Phospho-D-glycerate. D-Ribulose 1,5-bisphosphate + Oxygen <=> 3-Phospho-D-glycerate + 2-Phosphoglycolate (R03140, EC 4.1.1.39). Catalysed by ribulose-bisphosphate carboxylase large chain: rbcL; ribulose-bisphosphate carboxylase small chain: AD017_18850.
Step 2: 2-Phosphoglycolate => Glycolate. Reaction R01334. No gene is listed for this step.
Step 3: Glycolate + Oxygen => Glyoxylate + Hydrogen peroxide. Reaction R00475. No gene is listed for this step.
Step 4: Hydrogen peroxide => Oxygen. 2 Hydrogen peroxide <=> Oxygen + 2 H2O (R00009, EC 1.11.1.6). Catalysed by catalase: AD017_11635.
Step 5: From the product of step 3: Glyoxylate + L-Glutamate => 2-Oxoglutarate + Glycine. Glycine + 2-Oxoglutarate <=> Glyoxylate + L-Glutamate (R00372, EC 2.6.1.44). Catalysed by alanine-glyoxylate transaminase / serine-glyoxylate transaminase / serine-pyruvate transaminase: AD017_06730, AD017_22405.
- Alternative to step 5: Glyoxylate => Glycine. L-Alanine + Glyoxylate <=> Pyruvate + Glycine (R00369, EC 2.6.1.44). Catalysed by alanine-glyoxylate transaminase / serine-glyoxylate transaminase / serine-pyruvate transaminase: AD017_06730, AD017_22405.
Step 6: Glycine => L-Serine. 5,10-Methylenetetrahydrofolate + Glycine + H2O <=> Tetrahydrofolate + L-Serine (R00945, EC 2.1.2.1). Catalysed by glycine hydroxymethyltransferase: AD017_07325, AD017_18720.
Step 7: L-Serine + Glyoxylate <=> Hydroxypyruvate + Glycine (R00588, EC 2.6.1.45). Catalysed by alanine-glyoxylate transaminase / serine-glyoxylate transaminase / serine-pyruvate transaminase: AD017_06730, AD017_22405.
Step 8: Hydroxypyruvate => D-Glycerate. Reaction R01388 or R01392. No gene is listed for this step.
Step 9: D-Glycerate => 3-Phospho-D-glycerate. Reaction R01514. No gene is listed for this step.
Step 10: From the product of step 7: Glycine => Ammonia. Reaction R01221 (AD017_27810, AD017_22725, AD017_26600, AD017_22755, AD017_27835), as in step 4 of reaction sequence 9.

Further reactions
- Acetyl-CoA => Malonyl-CoA. ATP + Acetyl-CoA + HCO3- <=> ADP + Orthophosphate + Malonyl-CoA (R00742, EC 6.4.1.2). Catalysed by acetyl-CoA carboxylase, biotin carboxylase subunit: AD017_27645; acetyl-CoA carboxylase biotin carboxyl carrier protein: AD017_27650, AD017_31250; acetyl-CoA/propionyl-CoA/long-chain acyl-CoA carboxylase, biotin carboxylase, biotin carboxyl carrier protein: AD017_08165, AD017_17920.
- 3-Hydroxypropionyl-CoA => Propenoyl-CoA. 3-Hydroxypropionyl-CoA <=> Propenoyl-CoA + H2O (R03045, EC 4.2.1.116, 4.2.1.17). Catalysed by 3-hydroxyacyl-CoA dehydrogenase / enoyl-CoA hydratase / 3-hydroxybutyryl-CoA epimerase: AD017_10380, AD017_28360; 3-hydroxypropionyl-coenzyme A dehydratase: AD017_28325.
- 2-Methylfumaryl-CoA <=> 3-Methylfumaryl-CoA (R09283, EC 5.4.1.3). Catalysed by 2-methylfumaryl-CoA isomerase: AD017_25585, AD017_28385.
- 3-Methylfumaryl-CoA => (3S)-Citramalyl-CoA. 3-Methylfumaryl-CoA + H2O <=> (3S)-Citramalyl-CoA (R09282, EC 4.2.1.153). Catalysed by 3-methylfumaryl-CoA hydratase: AD017_07720.
- Crotonoyl-CoA <=> (S)-3-Hydroxybutanoyl-CoA. (S)-3-Hydroxybutanoyl-CoA <=> Crotonoyl-CoA + H2O (R03026, EC 4.2.1.150, 4.2.1.17). Catalysed by short-chain-enoyl-CoA hydratase: AD017_28010; 3-hydroxyacyl-CoA dehydrogenase / enoyl-CoA hydratase / 3-hydroxybutyryl-CoA epimerase: AD017_10380, AD017_28360.
- (S)-3-Hydroxybutanoyl-CoA <=> Acetoacetyl-CoA. (S)-3-Hydroxybutanoyl-CoA + NAD+ <=> Acetoacetyl-CoA + NADH + H+ (R01975, EC 1.1.1.35). Catalysed by 3-hydroxyacyl-CoA dehydrogenase / enoyl-CoA hydratase / 3-hydroxybutyryl-CoA epimerase: AD017_10380, AD017_28360.
- (S)-Malate <=> Pyruvate. (S)-Malate + NAD+ <=> Pyruvate + CO2 + NADH + H+ (R00214, EC 1.1.1.38). Catalysed by malate dehydrogenase (oxaloacetate-decarboxylating): AD017_18440, AD017_24335.
- 5,10-Methylenetetrahydromethanopterin => 5-Methyl-5,6,7,8-tetrahydromethanopterin. 5,10-Methylenetetrahydromethanopterin + Reduced coenzyme F420 <=> 5-Methyl-5,6,7,8-tetrahydromethanopterin + Coenzyme F420 (R04464, EC 1.5.98.2). Catalysed by 5,10-methylenetetrahydromethanopterin reductase: AD017_11515.
- Acetate => Acetyl-CoA. ATP + Acetate + CoA <=> AMP + Diphosphate + Acetyl-CoA (R00235, EC 6.2.1.1). Catalysed by acetyl-CoA synthetase: AD017_08205, AD017_11415, AD017_22470, AD017_23295.
- 10-Formyltetrahydrofolate => 5,10-Methenyltetrahydrofolate. 5,10-Methenyltetrahydrofolate + H2O <=> 10-Formyltetrahydrofolate + H+ (R01655, EC 3.5.4.9). Catalysed by methylenetetrahydrofolate dehydrogenase (NADP+) / methenyltetrahydrofolate cyclohydrolase: AD017_07290, AD017_17740, AD017_31940; methenyltetrahydrofolate cyclohydrolase: AD017_07295.
- 5,10-Methenyltetrahydrofolate => 5,10-Methylenetetrahydrofolate. 5,10-Methylenetetrahydrofolate + NADP+ <=> 5,10-Methenyltetrahydrofolate + NADPH (R01220, EC 1.5.1.5). Catalysed by methylenetetrahydrofolate dehydrogenase (NADP+) / methenyltetrahydrofolate cyclohydrolase: AD017_07290, AD017_17740, AD017_31940.
- 5,10-Methylenetetrahydrofolate => 5-Methyltetrahydrofolate. 5-Methyltetrahydrofolate + NAD+ <=> 5,10-Methylenetetrahydrofolate + NADH + H+ (R07168, EC 1.5.1.54). Catalysed by methylenetetrahydrofolate reductase (NADH): AD017_02890.
- 3-Oxopropanoate => Acetyl-CoA. 3-Oxopropanoate + CoA + NAD+ <=> Acetyl-CoA + CO2 + NADH + H+ (R00705, EC 1.2.1.18, 1.2.1.27). Catalysed by malonate-semialdehyde dehydrogenase (acetylating) / methylmalonate-semialdehyde dehydrogenase: AD017_25985.
- 3-Oxopropanoate => Acetyl-CoA. 3-Oxopropanoate + CoA + NADP+ <=> Acetyl-CoA + CO2 + NADPH + H+ (R00706, EC 1.2.1.18). Catalysed by malonate-semialdehyde dehydrogenase (acetylating) / methylmalonate-semialdehyde dehydrogenase: AD017_25985.
- 2-Dehydro-3-deoxy-D-gluconate => 2-Dehydro-3-deoxy-6-phospho-D-gluconate. ATP + 2-Dehydro-3-deoxy-D-gluconate <=> ADP + 2-Dehydro-3-deoxy-6-phospho-D-gluconate (R01541, EC 2.7.1.45). Catalysed by 2-dehydro-3-deoxygluconokinase: AD017_09685, AD017_20730.
- D-Ribose 5-phosphate <=> 5-Phospho-alpha-D-ribose 1-diphosphate. ATP + D-Ribose 5-phosphate <=> AMP + 5-Phospho-alpha-D-ribose 1-diphosphate (R01049, EC 2.7.6.1). Catalysed by ribose-phosphate pyrophosphokinase: AD017_09760.
- 2-Oxoglutarate <=> L-Glutamate. L-Glutamate + NADP+ + H2O <=> 2-Oxoglutarate + Ammonia + NADPH + H+ (R00248, EC 1.4.1.3). Catalysed by glutamate dehydrogenase (NAD(P)+): AD017_22235.
- Pyruvate => Acetyl-CoA. Pyruvate + CoA + NAD+ <=> Acetyl-CoA + CO2 + NADH + H+ (R00209, EC 1.2.1.104). Catalysed by pyruvate dehydrogenase E1 component: AD017_03235, AD017_04945; dihydrolipoyl dehydrogenase: AD017_22725, AD017_26600; pyruvate dehydrogenase E2 component (dihydrolipoyllysine-residue acetyltransferase): AD017_22720.
- Crotonoyl-CoA => Butanoyl-CoA. Butanoyl-CoA + NADP+ <=> Crotonoyl-CoA + NADPH + H+ (R09738, EC 1.3.1.86). Catalysed by crotonyl-CoA reductase: AD017_18925.
- (S)-3-Hydroxybutanoyl-CoA <=> Acetoacetyl-CoA. (S)-3-Hydroxybutanoyl-CoA + NADP+ <=> Acetoacetyl-CoA + NADPH + H+ (R01976, EC 1.1.1.157). Catalysed by 3-hydroxybutyryl-CoA dehydrogenase: AD017_10210, AD017_18910.
- 2-Oxoglutarate => Succinyl-CoA. 2-Oxoglutarate + CoA + NAD+ <=> Succinyl-CoA + CO2 + NADH + H+ (R08549, EC 1.2.1.105). Catalysed by dihydrolipoyl dehydrogenase: AD017_22725, AD017_26600; multifunctional 2-oxoglutarate metabolism enzyme: kgd.
- alpha-D-Glucose 6-phosphate <=> beta-D-Fructose 6-phosphate (R02740, EC 5.3.1.9). Catalysed by glucose-6-phosphate isomerase: AD017_22875, AD017_24845.
- L-Serine => Ammonia + Pyruvate. L-Serine <=> Pyruvate + Ammonia (R00220, EC 4.3.1.17, 4.3.1.19). Catalysed by L-serine dehydratase: AD017_07350; threonine dehydratase: AD017_06635, AD017_09445, AD017_18105.
- Formate => CO2. Formate + NAD+ <=> H+ + CO2 + NADH (R00519, EC 1.17.1.9). Catalysed by formate dehydrogenase: AD017_30340, AD017_32355; formate dehydrogenase major subunit: AD017_20785, AD017_20790; formate dehydrogenase iron-sulfur subunit: AD017_20780.
- D-Gluconic acid => 6-Phospho-D-gluconate. ATP + D-Gluconic acid <=> ADP + 6-Phospho-D-gluconate (R01737, EC 2.7.1.12). Catalysed by gluconokinase: AD017_08275.
- Formaldehyde => Formate. Formaldehyde + NAD+ + H2O <=> Formate + NADH + H+ (R00604, EC 1.2.1.46). Catalysed by glutathione-independent formaldehyde dehydrogenase: AD017_27940.
- Formaldehyde => Formate. 2 Formaldehyde + H2O <=> Formate + Methanol (R00614, EC 1.2.98.1). Catalysed by formaldehyde dismutase / methanol dehydrogenase: AD017_15870, AD017_16100.
- Formamide => Formate + Ammonia. Formamide + H2O <=> Formate + Ammonia (R00524, EC 3.5.1.49). Catalysed by formamidase: AD017_01550, AD017_13215.
- D-Glucono-1,5-lactone => D-Gluconic acid. D-Glucono-1,5-lactone + H2O <=> D-Gluconic acid (R01519, EC 3.1.1.17). Catalysed by gluconolactonase: AD017_18350, AD017_27225, AD017_29535.

This pathway is Carbon metabolism - Pseudonocardia sp. EC080619-01.
KEGG pathway pecq01200
Class: Pathway map

Carbon metabolism is the most basic aspect of life. This map presents an overall view of central carbon metabolism, where the number of carbons is shown for each compound denoted by a circle, excluding a cofactor (CoA, CoM, THF, or THMPT) that is replaced by an asterisk. The map contains carbon utilization pathways of glycolysis (map00010), pentose phosphate pathway (map00030), and citrate cycle (map00020), and six known carbon fixation pathways (map00710 and map00720) as well as some pathways of methane metabolism (map00680). The six carbon fixation pathways are: (1) reductive pentose phosphate cycle (Calvin cycle) in plants and cyanobacteria that perform oxygenic photosynthesis, (2) reductive citrate cycle in photosynthetic green sulfur bacteria and some chemolithoautotrophs, (3) 3-hydroxypropionate bi-cycle in photosynthetic green nonsulfur bacteria, two variants of 4-hydroxybutyrate pathways in Crenarchaeota called (4) hydroxypropionate-hydroxybutyrate cycle and (5) dicarboxylate-hydroxybutyrate cycle, and (6) reductive acetyl-CoA pathway in methanogenic bacteria.

Modules complete in this genome
- Serine biosynthesis, glycerate-3P => serine (M00020)
- Formaldehyde assimilation, ribulose monophosphate pathway (M00345)
- Citrate cycle, first carbon oxidation, oxaloacetate => 2-oxoglutarate (M00010)
- Citrate cycle, second carbon oxidation, 2-oxoglutarate => oxaloacetate (M00011)
- Glyoxylate cycle (M00012)
- Glycolysis, core module involving three-carbon compounds (M00002)
- Pentose phosphate pathway (Pentose phosphate cycle) (M00004)
- PRPP biosynthesis, ribose-5P => PRPP (M00005)
- Pentose phosphate pathway, oxidative phase, glucose-6P => ribulose-5P (M00006)
- Glycolysis (Embden-Meyerhof pathway), glucose => pyruvate (M00001)
- Pentose phosphate pathway, non-oxidative phase, fructose-6P => ribose-5P (M00007)
- Entner-Doudoroff pathway, glucose-6P => glyceraldehyde-3P + pyruvate (M00008)
- Citrate cycle (TCA cycle, Krebs cycle) (M00009)
- Propanoyl-CoA metabolism, propanoyl-CoA => succinyl-CoA (M00741)
- Glycine cleavage system (M00621)
- CAM (Crassulacean acid metabolism), dark (M00168)
- Pyruvate oxidation, pyruvate => acetyl-CoA (M00307)
- Reductive pentose phosphate cycle (Calvin cycle) (M00165)
- Methylcitrate cycle (M00982)
